1249653.3 (emmamglass/PATHGENN): Purine metabolism
Organism: Ehrlichia chaffeensis str. Liberty
48 reactions and 33 genes.
The model file names no subsystems; reactions are grouped by the subsystem or pathway that their identifiers have in BiGG, VMH, KEGG or MetaCyc, so a group may be only a fragment of its pathway.
Gene identifiers with a prefix, such as talb:FTW19_00855, appear to be sequence matches in KEGG and can belong to other species.

1. Sulfate Adenylyltransferase, EC 2.7.7.4
   PPi + APS → ATP + Sulfate  (cytosol)
   Genes: talb:FTW19_00855 or star:G3545_22785 or rpe:RPE_1761 or cdq:BOQ54_18705

2. 5-carboxyamino-1-(5-phospho-D-ribosyl)imidazole carboxymutase, EC 5.4.99.18
   5'-Phosphoribosyl-4-carboxy-5-aminoimidazole → H+ + 5-phosphoribosyl-5-carboxyaminoimidazole  (cytosol)
   Genes: ech:ECH_0160

3. 2'-Deoxyguanosine 5'-diphosphate:oxidized-thioredoxin, EC 1.17.4.1
   GDP + trdrd ⇌ dGDP + H2O + trdox  (cytosol)
   Genes: ech:ECH_0766 or ech:ECH_0459

4. Dgmp Phosphotransferase, EC 2.7.4.12, 2.7.4.8
   dGMP + ATP + H+ ⇌ ADP + dGDP  (cytosol)
   Genes: ech:ECH_0322

5. Dgdp Phosphotransferase, EC 2.7.4.6
   ATP + dGDP ⇌ ADP + dGTP  (cytosol)
   Genes: echl:ECHLIB_0066

6. dGTP triphosphohydrolase, EC 3.1.5.1
   dGTP + H2O ⇌ Deoxyguanosine + Triphosphate + H+  (cytosol)
   Genes: ech:ECH_0688

7. 2'-Deoxyadenosine 5'-diphosphate:oxidized-thioredoxin, EC 1.17.4.1
   ADP + trdrd ⇌ dADP + H2O + trdox  (cytosol)
   Genes: ech:ECH_0766 or ech:ECH_0459

8. Atp:Damp Phosphotransferase, EC 2.7.4.11, 2.7.4.3
   dAMP + ATP + H+ ⇌ ADP + dADP  (cytosol)
   Genes: echa:ECHHL_0368

9. Dadp Phosphotransferase, EC 2.7.4.6
   ATP + dADP ⇌ dATP + ADP  (cytosol)
   Genes: echl:ECHLIB_0066

10. APS:ATP adenylyltransferase, EC 2.7.7.53
   ATP + APS → AppppA + Sulfate + H+  (cytosol)
   Genes: mets:DK389_12320

11. ADP:ATP adenylyltransferase, EC 2.7.7.53
   ATP + ADP → Phosphate + H+ + AppppA  (cytosol)
   Genes: mets:DK389_12320

12. Adenylokinase, EC 2.7.4.3
   AMP + ATP + H+ ⇌ 2 ADP  (cytosol)
   Genes: echa:ECHHL_0368

13. Adenylylsulfate Kinase, EC 2.7.1.25
   ATP + APS ⇌ 3-phosphoadenylylsulfate + ADP + H+  (cytosol)
   Genes: star:G3545_22785 or rpe:RPE_1761 or cdq:BOQ54_18705

14. Guanosine-5'-Triphosphate,3'-Diphosphate Pyrophosphatase, EC 3.6.1.11, 3.6.1.40
   Guanosine 5'-triphosphate,3'-diphosphate + H2O → Guanosine 3',5'-bis(diphosphate) + Phosphate + H+  (cytosol)
   Genes: top:TOPB45_0837

15. Phosphoribosylaminoimidazole-Succinocarboxamide Synthetase, EC 6.3.2.6
   ATP + L-Aspartate + 5'-Phosphoribosyl-4-carboxy-5-aminoimidazole → SAICAR + ADP + Phosphate + 2 H+  (cytosol)
   Genes: ech:ECH_0290

16. 6-N-(1,2-Dicarboxyethyl)Amp Amp-Lyase, EC 4.3.2.2
   SAICAR ⇌ AICAR + Fumarate  (cytosol)
   Genes: echa:ECHHL_0755

17. 6-N-(1,2-dicarboxyethyl)AMP AMP-lyase, EC 4.3.2.2
   Adenylosuccinate ⇌ AMP + Fumarate  (cytosol)
   Genes: echa:ECHHL_0755

18. 10-Formyltetrahydrofolate:5'-phosphoribosyl-5-amino-4-, EC 2.1.2.3
   10-Formyltetrahydrofolate + AICAR ⇌ FAICAR + Tetrahydrofolate  (cytosol)
   Genes: ech:ECH_1074

19. Phosphoribosylglycinamide Formyltransferase, EC 2.1.2.2
   10-Formyltetrahydrofolate + GAR ⇌ H+ + Tetrahydrofolate + N-Formyl-GAR  (cytosol)
   Genes: ech:ECH_0370

20. Phosphoribosylformylglycinamidine Synthase, EC 6.3.5.3
   H2O + ATP + L-Glutamine + N-Formyl-GAR → ADP + Phosphate + L-Glutamate + H+ + 5'-Phosphoribosylformylglycinamidine  (cytosol)
   Genes: tnr:Thena_1233

21. Phosphoribosylformylglycinamidine Cyclo-Ligase, EC 6.3.3.1
   5'-Phosphoribosylformylglycinamidine + ATP ⇌ AIR + ADP + Phosphate + H+  (cytosol)
   Genes: kbs:EPA93_31380 or echl:ECHLIB_0770 or clt:CM240_2724

22. 5-Amino-1-(5-Phospho-D-Ribosyl)Imidazole:Carbon-Dioxide Ligase (Adp-Forming), EC 6.3.4.18
   ATP + H2CO3 + AIR → 5-phosphoribosyl-5-carboxyaminoimidazole + ADP + Phosphate + 2 H+  (cytosol)
   Genes: ech:ECH_1034

23. IMP 1,2-hydrolase (decyclizing), EC 2.1.2.3, 3.5.4.10
   FAICAR → H2O + IMP  (cytosol)
   Genes: ech:ECH_1074

24. IMP dehydrogenase, EC 1.1.1.205
   IMP + H2O + NAD ⇌ XMP + NADH + H+  (cytosol)
   Genes: mru:mru_1208 or echa:ECHHL_0189

25. Xanthosine 5'-Phosphate Phosphohydrolase, EC 3.1.3.5
   H2O + XMP → Xanthosine + Phosphate  (cytosol)
   Genes: echj:ECHJAX_0351

26. Gmp Synthetase, EC 6.3.4.1, 6.3.5.2
   ATP + NH3 + XMP → PPi + AMP + 3 H+ + GMP  (cytosol)
   Genes: ech:ECH_0123

27. Guanylate Kinase, EC 2.7.4.8
   GMP + ATP + H+ ⇌ ADP + GDP  (cytosol)
   Genes: ech:ECH_0322

28. 5'-AMP nucleotidase, EC 3.1.3.5
   H2O + GMP ⇌ Guanosine + Phosphate  (cytosol)
   Genes: echj:ECHJAX_0351

29. GMP synthase, EC 6.3.5.2
   H2O + ATP + L-Glutamine + XMP → PPi + AMP + L-Glutamate + 3 H+ + GMP  (cytosol)
   Genes: ech:ECH_0123

30. 5'-AMP nucleotidase, EC 3.1.3.5, 3.1.3.99
   H2O + IMP ⇌ Inosine + Phosphate  (cytosol)
   Genes: echj:ECHJAX_0351

31. ADENYLOSUCCINATE-SYNTHASE-RXN, EC 6.3.4.4
   GTP + L-Aspartate + IMP → Phosphate + GDP + 2 H+ + Adenylosuccinate  (cytosol)
   Genes: ech:ECH_0461

32. Inosine-5'-Phosphate:Nadp+ Oxidoreductase (Aminating), EC 1.6.6.8, 1.7.1.7
   NADP + NH3 + IMP → NADPH + 2 H+ + GMP  (cytosol)

33. Adenylate Cyclase, Nucleus, EC 4.6.1.1
   ATP → cAMP + PPi + H+  (cytosol)
   Genes: rhl:LPU83_pLPU83d0820 or lep:Lepto7376_4199

34. Guanylate Cyclase, Nucleus, EC 4.6.1.1, 4.6.1.2
   GTP → cGMP + PPi + H+  (cytosol)
   Genes: rhl:LPU83_pLPU83d0820 or lep:Lepto7376_4199

35. 3.6.4.9-RXN, EC 3.6.1.15, 3.6.1.3, 3.6.1.5
   H2O + ATP → ADP + Phosphate + H+  (cytosol)
   Genes: ges:VT84_08615

36. Glutamine Ribosylpyrophosphate 5-Phosphate Amidotransferase, EC 2.4.2.14
   H2O + L-Glutamine + PRPP → PPi + L-Glutamate + H+ + 5-Phosphoribosylamine  (cytosol)
   Genes: ech:ECH_0139

37. Phosphoribosylglycinamide Synthetase, EC 6.3.4.13
   5-Phosphoribosylamine + ATP + Glycine → GAR + ADP + Phosphate + H+  (cytosol)
   Genes: ech:ECH_1006

38. ATP:IDP phosphotransferase, EC 2.7.4.6
   IDP + ATP ⇌ ITP + ADP  (cytosol)
   Genes: echl:ECHLIB_0066

39. ATP:ADP phosphatransferase
   →
   Genes: echl:ECHLIB_0066 Closed in the default model.

40. Gdp Phosphotransferase, EC 2.7.4.6
   ATP + GDP ⇌ ADP + GTP  (cytosol)
   Genes: echl:ECHLIB_0066

41. Atp:Didp Phosphotransferase, EC 2.7.4.6
   dIDP + ATP ⇌ dITP + ADP  (cytosol)
   Genes: echl:ECHLIB_0066

42. 5'-Nucleotidase, EC 3.1.3.5
   H2O + AMP → Adenosine + Phosphate  (cytosol)
   Genes: echj:ECHJAX_0351

43. 2'-Deoxyguanosine 5'-monophosphate phosphohydrolase, EC 3.1.3.5
   H2O + dGMP → Phosphate + Deoxyguanosine  (cytosol)
   Genes: echj:ECHJAX_0351

44. 2'-Deoxyadenosine 5'-monophosphate phosphohydrolase, EC 3.1.3.5
   H2O + dAMP → Deoxyadenosine + Phosphate  (cytosol)
   Genes: echj:ECHJAX_0351

45. Guanine Deaminase, EC 3.5.4.3
   H2O + H+ + Guanine → XAN + NH3  (cytosol)
   Genes: rru:Rru_A0650

46. Xmp:Pyrophosphate Phosphoribosyltransferase, EC 2.4.2.22, 2.4.2.8
   PRPP + XAN → PPi + H+ + XMP  (cytosol)

47. Ribose-5-phosphate:ammonia ligase (ADP-forming), EC 6.3.4.7
   ATP + NH3 + alpha-D-Ribose 5-phosphate → ADP + Phosphate + H+ + 5-Phosphoribosylamine  (cytosol)

48. ATP:carbamate phosphotransferase, EC 2.7.2.2
   ATP + CO2 + NH3 → ADP + 2 H+ + Carbamoylphosphate  (cytosol)

Genes: talb:FTW19_00855, star:G3545_22785, rpe:RPE_1761, cdq:BOQ54_18705, ech:ECH_0160, ech:ECH_0766, ech:ECH_0459, mets:DK389_12320, echa:ECHHL_0368, top:TOPB45_0837, ech:ECH_0688, ech:ECH_0290, kbs:EPA93_31380, echl:ECHLIB_0770, clt:CM240_2724, mru:mru_1208, echa:ECHHL_0189, ech:ECH_0322, rhl:LPU83_pLPU83d0820, lep:Lepto7376_4199, echa:ECHHL_0755, ech:ECH_1006, ech:ECH_0370, ges:VT84_08615, ech:ECH_0139, echl:ECHLIB_0066, echj:ECHJAX_0351, ech:ECH_0461, tnr:Thena_1233, ech:ECH_1034, ech:ECH_1074, rru:Rru_A0650, ech:ECH_0123